Biosynthesis of secondary metabolites - Lysobacter yananisis (part 3 of 3)
KEGG pathway lya01110
Organism: Lysobacter yananisis (Prokaryotes > Bacteria > other Gammaproteobacteria > Lysobacter)
Derived from the reference map by orthology, which does not show that the pathway is active here.

[Further reactions]
S-Adenosylmethioninamine + Putrescine <=> Spermidine. S-Adenosylmethioninamine + Putrescine <=> 5'-Methylthioadenosine + Spermidine (R01920, EC 2.5.1.16). Catalysed by spermidine synthase: speE (RDV84_05395).
sn-Glycerol 3-phosphate <=> Glycerone phosphate. sn-Glycerol 3-phosphate + NAD+ <=> Glycerone phosphate + NADH + H+ (R00842, EC 1.1.1.94). Catalysed by glycerol-3-phosphate dehydrogenase (NAD(P)+): RDV84_08255.
sn-Glycerol 3-phosphate <=> Glycerone phosphate. sn-Glycerol 3-phosphate + NADP+ <=> Glycerone phosphate + NADPH + H+ (R00844, EC 1.1.1.94). Catalysed by glycerol-3-phosphate dehydrogenase (NAD(P)+): RDV84_08255.
sn-Glycerol 3-phosphate <=> Glycerone phosphate. sn-Glycerol 3-phosphate + FAD <=> Glycerone phosphate + FADH2 (R00848, EC 1.1.5.3). Catalysed by glycerol-3-phosphate dehydrogenase: glpD (RDV84_02470).
sn-Glycerol 3-phosphate <=> 1-Acyl-sn-glycerol 3-phosphate. sn-Glycerol 3-phosphate + Acyl-CoA <=> 1-Acyl-sn-glycerol 3-phosphate + CoA (R00851, EC 2.3.1.15). Catalysed by glycerol-3-phosphate O-acyltransferase: plsB (RDV84_05975).
sn-Glycerol 3-phosphate <=> 1-Acyl-sn-glycerol 3-phosphate. Acyl phosphate + sn-Glycerol 3-phosphate <=> 1-Acyl-sn-glycerol 3-phosphate + Orthophosphate (R12241, EC 2.3.1.275). Catalysed by acyl phosphate:glycerol-3-phosphate acyltransferase: plsY (RDV84_11400).
D-Ribulose 5-phosphate <=> D-Xylulose 5-phosphate (R01529, EC 5.1.3.1). Catalysed by ribulose-phosphate 3-epimerase: rpe (RDV84_11605).
2-Polyprenyl-6-methoxyphenol <=> 2-Polyprenyl-6-methoxy-1,4-benzoquinone. 2-Polyprenyl-6-methoxyphenol + Oxygen <=> 2-Polyprenyl-6-methoxy-1,4-benzoquinone + H2O (R08773, EC 1.14.13.-). Catalysed by 2-octaprenyl-6-methoxyphenol hydroxylase: ubiH.
2-Polyprenyl-6-methoxy-1,4-benzoquinone <=> 2-Polyprenyl-3-methyl-6-methoxy-1,4-benzoquinone. 2-Polyprenyl-6-methoxy-1,4-benzoquinone + S-Adenosyl-L-methionine <=> 2-Polyprenyl-3-methyl-6-methoxy-1,4-benzoquinone + S-Adenosyl-L-homocysteine (R08774). Catalysed by demethylmenaquinone methyltransferase / 2-methoxy-6-polyprenyl-1,4-benzoquinol methylase: ubiE.
2-Polyprenyl-3-methyl-6-methoxy-1,4-benzoquinone <=> 2-Polyprenyl-3-methyl-5-hydroxy-6-methoxy-1,4-benzoquinone. 2-Polyprenyl-3-methyl-6-methoxy-1,4-benzoquinone + Reduced acceptor + Oxygen <=> 2-Polyprenyl-3-methyl-5-hydroxy-6-methoxy-1,4-benzoquinone + Acceptor + H2O (R08775, EC 1.14.13.-). Catalysed by 3-demethoxyubiquinol 3-hydroxylase: RDV84_13465; 3-demethoxyubiquinol 3-hydroxylase: coq7, RDV84_22495.
D-Fructose 6-phosphate <=> D-Fructose 1,6-bisphosphate. ATP + D-Fructose 6-phosphate <=> ADP + D-Fructose 1,6-bisphosphate (R00756, EC 2.7.1.11). Catalysed by ATP-dependent phosphofructokinase / diphosphate-dependent phosphofructokinase: RDV84_02275.
D-Fructose 1,6-bisphosphate <=> Glycerone phosphate + D-Glyceraldehyde 3-phosphate (R01068, EC 4.1.2.13). Catalysed by fructose-bisphosphate aldolase, class I: RDV84_01695.
D-Glyceraldehyde 3-phosphate <=> Glycerone phosphate (R01015, EC 5.3.1.1). Catalysed by triosephosphate isomerase (TIM): tpiA (RDV84_21410).
D-Glyceraldehyde 3-phosphate <=> 3-Phospho-D-glyceroyl phosphate. D-Glyceraldehyde 3-phosphate + Orthophosphate + NAD+ <=> 3-Phospho-D-glyceroyl phosphate + NADH + H+ (R01061, EC 1.2.1.12). Catalysed by glyceraldehyde 3-phosphate dehydrogenase (phosphorylating): gap (RDV84_01795).
D-Glyceraldehyde 3-phosphate + D-Fructose 6-phosphate <=> D-Erythrose 4-phosphate + D-Xylulose 5-phosphate. D-Fructose 6-phosphate + D-Glyceraldehyde 3-phosphate <=> D-Erythrose 4-phosphate + D-Xylulose 5-phosphate (R01067, EC 2.2.1.1). Catalysed by transketolase: tkt (RDV84_01855).
D-Glyceraldehyde 3-phosphate + Sedoheptulose 7-phosphate <=> D-Xylulose 5-phosphate + D-Ribose 5-phosphate. Sedoheptulose 7-phosphate + D-Glyceraldehyde 3-phosphate <=> D-Ribose 5-phosphate + D-Xylulose 5-phosphate (R01641, EC 2.2.1.1). Catalysed by transketolase: tkt.
D-Ribose 5-phosphate <=> 5-Phospho-alpha-D-ribose 1-diphosphate. ATP + D-Ribose 5-phosphate <=> AMP + 5-Phospho-alpha-D-ribose 1-diphosphate (R01049, EC 2.7.6.1). Catalysed by ribose-phosphate pyrophosphokinase: RDV84_13875.
D-Ribose 5-phosphate <=> D-Ribulose 5-phosphate (R01056, EC 5.3.1.6). Catalysed by ribose 5-phosphate isomerase A: rpiA (RDV84_02145).
D-Glyceraldehyde 3-phosphate + Sedoheptulose 7-phosphate <=> D-Erythrose 4-phosphate + D-Fructose 6-phosphate. Sedoheptulose 7-phosphate + D-Glyceraldehyde 3-phosphate <=> D-Erythrose 4-phosphate + D-Fructose 6-phosphate (R08575, EC 2.2.1.2). Catalysed by transaldolase: tal (RDV84_08955).
D-Fructose 6-phosphate <=> D-Fructose 1,6-bisphosphate. D-Fructose 1,6-bisphosphate + H2O <=> D-Fructose 6-phosphate + Orthophosphate (R00762, EC 3.1.3.11). Catalysed by fructose-1,6-bisphosphatase I: RDV84_07140.
D-Fructose 6-phosphate <=> D-Fructose 1,6-bisphosphate. Diphosphate + D-Fructose 6-phosphate <=> Orthophosphate + D-Fructose 1,6-bisphosphate (R00764, EC 2.7.1.90). Catalysed by ATP-dependent phosphofructokinase / diphosphate-dependent phosphofructokinase: RDV84_02275.
2-Oxoadipate <=> Glutaryl-CoA. 2-Oxoadipate + CoA + NAD+ <=> Glutaryl-CoA + CO2 + NADH + H+ (R01933, EC 1.2.1.-). Catalysed by dihydrolipoyl dehydrogenase: lpdA; 2-oxoglutarate dehydrogenase E2 component (dihydrolipoamide succinyltransferase): sucB.
Glutaryl-CoA <=> Crotonoyl-CoA. Glutaryl-CoA + Electron-transferring flavoprotein <=> Crotonoyl-CoA + Reduced electron-transferring flavoprotein + CO2 (R02488, EC 1.3.8.6). Catalysed by glutaryl-CoA dehydrogenase: RDV84_17205.
Indole <=> L-Tryptophan. L-Serine + Indole <=> L-Tryptophan + H2O (R00674, EC 4.2.1.20). Catalysed by tryptophan synthase alpha chain: trpA; tryptophan synthase beta chain: trpB.
S-Adenosyl-L-methionine <=> S-Adenosylmethioninamine. S-Adenosyl-L-methionine + H+ <=> S-Adenosylmethioninamine + CO2 (R00178, EC 4.1.1.50). Catalysed by S-adenosylmethionine decarboxylase: speD (RDV84_11715).
L-Arginine <=> Urea + L-Ornithine. L-Arginine + H2O <=> L-Ornithine + Urea (R00551, EC 3.5.3.1). Catalysed by arginase: rocF (RDV84_11425), rocF (RDV84_16520).
L-Arginine <=> Agmatine. L-Arginine <=> Agmatine + CO2 (R00566, EC 4.1.1.19). Catalysed by arginine decarboxylase: speA (RDV84_05390).
Agmatine <=> N-Carbamoylputrescine. Agmatine + H2O <=> N-Carbamoylputrescine + Ammonia (R01416, EC 3.5.3.12). Catalysed by agmatine deiminase: RDV84_09515.
Isocitrate <=> 2-Oxoglutarate. Isocitrate + NAD+ <=> 2-Oxoglutarate + CO2 + NADH + H+ (R00709, EC 1.1.1.41). Catalysed by isocitrate dehydrogenase (NAD+): RDV84_23995.
Isocitrate <=> Oxalosuccinate. Isocitrate + NADP+ <=> Oxalosuccinate + NADPH + H+ (R01899, EC 1.1.1.42). Catalysed by isocitrate dehydrogenase: icd (RDV84_06680).
Oxalosuccinate <=> 2-Oxoglutarate. Oxalosuccinate <=> 2-Oxoglutarate + CO2 (R00268, EC 1.1.1.42). Catalysed by isocitrate dehydrogenase: icd.
(S)-Malate <=> Oxaloacetate. (S)-Malate + Quinone <=> Oxaloacetate + Hydroquinone (R00361, EC 1.1.5.4). Catalysed by malate dehydrogenase (quinone): mqo (RDV84_20300).
(S)-Malate <=> Fumarate. (S)-Malate <=> Fumarate + H2O (R01082, EC 4.2.1.2). Catalysed by fumarate hydratase, class I: RDV84_17145; fumarate hydratase, class II: RDV84_18800.
D-Glucose 1-phosphate <=> alpha-D-Glucose 6-phosphate (R00959, EC 5.4.2.2). Catalysed by phosphomannomutase / phosphoglucomutase: RDV84_05345.
alpha-D-Glucose 6-phosphate <=> beta-D-Glucose 6-phosphate (R02739, EC 5.1.3.15, 5.3.1.9). Catalysed by glucose-6-phosphate 1-epimerase: RDV84_11865; glucose-6-phosphate isomerase: pgi (RDV84_16705).
beta-D-Glucose 6-phosphate <=> D-Glucono-1,5-lactone 6-phosphate. beta-D-Glucose 6-phosphate + NADP+ <=> D-Glucono-1,5-lactone 6-phosphate + NADPH + H+ (R02736, EC 1.1.1.363, 1.1.1.49). Catalysed by glucose-6-phosphate 1-dehydrogenase: zwf (RDV84_07545), zwf (RDV84_18540).
D-Glucono-1,5-lactone 6-phosphate <=> 6-Phospho-D-gluconate. D-Glucono-1,5-lactone 6-phosphate + H2O <=> 6-Phospho-D-gluconate (R02035, EC 3.1.1.31). Catalysed by 6-phosphogluconolactonase: pgl (RDV84_07550), pgl (RDV84_18530).
6-Phospho-D-gluconate <=> D-Ribulose 5-phosphate. 6-Phospho-D-gluconate + NADP+ <=> D-Ribulose 5-phosphate + CO2 + NADPH + H+ (R01528, EC 1.1.1.44). Catalysed by 6-phosphogluconate dehydrogenase: gnd (RDV84_11230).
6-Phospho-D-gluconate <=> D-Ribulose 5-phosphate. 6-Phospho-D-gluconate + NAD+ <=> D-Ribulose 5-phosphate + CO2 + NADH + H+ (R10221, EC 1.1.1.343). Catalysed by 6-phosphogluconate dehydrogenase: gnd.
beta-D-Glucose 6-phosphate <=> D-Glucono-1,5-lactone 6-phosphate. beta-D-Glucose 6-phosphate + NAD+ <=> D-Glucono-1,5-lactone 6-phosphate + NADH + H+ (R10907, EC 1.1.1.363). Catalysed by glucose-6-phosphate 1-dehydrogenase: zwf.
alpha-D-Glucose 6-phosphate <=> beta-D-Fructose 6-phosphate (R02740, EC 5.3.1.9). Catalysed by glucose-6-phosphate isomerase: pgi.
alpha-D-Glucose 6-phosphate <=> D-Fructose 6-phosphate (R13199, EC 5.3.1.9). Catalysed by glucose-6-phosphate isomerase: pgi.
D-Glucose 1-phosphate <=> D-Glucose 6-phosphate (R08639, EC 5.4.2.2). Catalysed by phosphomannomutase / phosphoglucomutase: RDV84_05345.
D-Glucose 6-phosphate <=> D-Glucose. ATP + D-Glucose <=> ADP + D-Glucose 6-phosphate (R00299, EC 2.7.1.2). Catalysed by glucokinase: RDV84_07700, glk (RDV84_14490), glk (RDV84_18535).
D-Glucose <=> D-Glucono-1,5-lactone. D-Glucose + Quinone <=> D-Glucono-1,5-lactone + Hydroquinone (R00305, EC 1.1.5.9). Catalysed by glucose dehydrogenase: RDV84_09140.
D-Glucose 6-phosphate <=> D-Fructose 6-phosphate (R00771, EC 5.3.1.9). Catalysed by glucose-6-phosphate isomerase: pgi.
1D-myo-Inositol 3-phosphate <=> myo-Inositol. 1D-myo-Inositol 3-phosphate + H2O <=> myo-Inositol + Orthophosphate (R01187, EC 3.1.3.25). Catalysed by myo-inositol-1(or 4)-monophosphatase: RDV84_15215.
alpha,alpha-Trehalose <=> D-Glucose. alpha,alpha-Trehalose + Orthophosphate <=> D-Glucose + beta-D-Glucose 1-phosphate (R02727, EC 2.4.1.64). Catalysed by alpha,alpha-trehalose phosphorylase: pgmB (RDV84_18590).
L-Homoserine <=> O-Succinyl-L-homoserine. Succinyl-CoA + L-Homoserine <=> CoA + O-Succinyl-L-homoserine (R01777, EC 2.3.1.46). Catalysed by homoserine O-acetyltransferase/O-succinyltransferase: RDV84_01085, RDV84_18245.
O-Succinyl-L-homoserine <=> Succinate + L-Cystathionine. O-Succinyl-L-homoserine + L-Cysteine <=> L-Cystathionine + Succinate (R03260, EC 2.5.1.48). Catalysed by cystathionine gamma-synthase: RDV84_01080.
Succinate <=> Succinyl-CoA. ATP + Succinate + CoA <=> ADP + Orthophosphate + Succinyl-CoA (R00405, EC 6.2.1.5). Catalysed by succinyl-CoA synthetase alpha subunit: sucD (RDV84_12435); succinyl-CoA synthetase beta subunit: sucC (RDV84_12430).
Succinate <=> Fumarate. Quinone + Succinate <=> Hydroquinone + Fumarate (R02164, EC 1.3.5.1). Catalysed by succinate dehydrogenase flavoprotein subunit: sdhA (RDV84_17250); succinate dehydrogenase iron-sulfur subunit: RDV84_17255; succinate dehydrogenase cytochrome b subunit: sdhC (RDV84_17240); succinate dehydrogenase membrane anchor subunit: sdhD (RDV84_17245).
L-Threonine <=> 2-Oxobutanoate. L-Threonine <=> 2-Oxobutanoate + Ammonia (R00996, EC 4.3.1.19). Catalysed by threonine dehydratase: RDV84_02440, RDV84_07425.
beta-Citronellol <=> (R)-(+)-Citronellal. beta-Citronellol + NAD+ <=> (R)-(+)-Citronellal + NADH + H+ (R10125, EC 1.1.1.-). Catalysed by citronellol/citronellal dehydrogenase: RDV84_02240.
Penicillin <=> 6-Aminopenicillanate. Penicillin + H2O <=> Carboxylate + 6-Aminopenicillanate (R02170, EC 3.5.1.11). Catalysed by penicillin G amidase: RDV84_15945.
Penicillin <=> Penicilloic acid. Penicillin + H2O <=> Penicilloic acid (R06363, EC 3.5.2.6). Catalysed by beta-lactamase class A: bla (RDV84_11035).
Fe-coproporphyrin III <=> Coproporphyrin III. Fe-coproporphyrin III + 2 H+ <=> Coproporphyrin III + Fe2+ (R11329, EC 4.99.1.9). Catalysed by protoporphyrin/coproporphyrin ferrochelatase: hemH.
Aminofructose 6-phosphate <=> Iminoerythrose 4-phosphate. Aminofructose 6-phosphate + D-Ribose 5-phosphate <=> Iminoerythrose 4-phosphate + Sedoheptulose 7-phosphate (R06590, EC 2.2.1.1). Catalysed by transketolase: tkt.
AMP <=> ADP. ATP + AMP <=> 2 ADP (R00127, EC 2.7.4.3). Catalysed by adenylate kinase: RDV84_02270.
IMP <=> 1-(5'-Phosphoribosyl)-5-formamido-4-imidazolecarboxamide. IMP + H2O <=> 1-(5'-Phosphoribosyl)-5-formamido-4-imidazolecarboxamide (R01127, EC 3.5.4.10). Catalysed by phosphoribosylaminoimidazolecarboxamide formyltransferase / IMP cyclohydrolase: purH (RDV84_02760).
IMP <=> Xanthosine 5'-phosphate. IMP + NAD+ + H2O <=> Xanthosine 5'-phosphate + NADH + H+ (R01130, EC 1.1.1.205). Catalysed by IMP dehydrogenase: guaB (RDV84_17950).
Xanthosine 5'-phosphate <=> Xanthine. Xanthosine 5'-phosphate + Diphosphate <=> Xanthine + 5-Phospho-alpha-D-ribose 1-diphosphate (R02142, EC 2.4.2.8). Catalysed by hypoxanthine phosphoribosyltransferase: RDV84_23515.
Xanthosine 5'-phosphate <=> Xanthosine. Xanthosine 5'-phosphate + H2O <=> Xanthosine + Orthophosphate (R02719, EC 3.1.3.5). Catalysed by 5'-nucleotidase: RDV84_09435, RDV84_18940; 5'/3'-nucleotidase: surE (RDV84_24710).
L-Asparagine <=> L-Aspartate. L-Asparagine + H2O <=> L-Aspartate + Ammonia (R00485, EC 3.5.1.1). Catalysed by L-asparaginase: RDV84_13755; L-asparaginase / beta-aspartyl-peptidase: RDV84_08110.
Sulfate <=> Adenylyl sulfate. ATP + Sulfate <=> Diphosphate + Adenylyl sulfate (R00529, EC 2.7.7.4). Catalysed by bifunctional enzyme CysN/CysC: cysN (RDV84_00580); sulfate adenylyltransferase subunit 2: cysD (RDV84_00585).
L-Asparagine <=> L-Aspartate. ATP + L-Aspartate + L-Glutamine + H2O <=> AMP + Diphosphate + L-Asparagine + L-Glutamate (R00578, EC 6.3.5.4). Catalysed by asparagine synthase (glutamine-hydrolysing): asnB (RDV84_15950), asnB (RDV84_17225), asnB (RDV84_23085).
N-Acetylornithine <=> L-Ornithine. N-Acetylornithine + H2O <=> Acetate + L-Ornithine (R00669, EC 3.5.1.16). Catalysed by acetylornithine deacetylase: RDV84_22885.
Ethanol <=> Acetaldehyde. Ethanol + NADP+ <=> Acetaldehyde + NADPH + H+ (R00746, EC 1.1.1.2). Catalysed by alcohol dehydrogenase (NADP+): RDV84_03150.
Ethanol <=> Acetaldehyde. Ethanol + NAD+ <=> Acetaldehyde + NADH + H+ (R00754, EC 1.1.1.1). Catalysed by S-(hydroxymethyl)glutathione dehydrogenase / alcohol dehydrogenase: RDV84_09090; alcohol dehydrogenase, propanol-preferring: RDV84_04465.
5-Phosphoribosylamine <=> 5-Phospho-alpha-D-ribose 1-diphosphate. 5-Phosphoribosylamine + Diphosphate + L-Glutamate <=> L-Glutamine + 5-Phospho-alpha-D-ribose 1-diphosphate + H2O (R01072, EC 2.4.2.14). Catalysed by amidophosphoribosyltransferase: purF (RDV84_25375).
L-Leucine <=> 4-Methyl-2-oxopentanoate. L-Leucine + H2O + NAD+ <=> 4-Methyl-2-oxopentanoate + Ammonia + NADH + H+ (R01088, EC 1.4.1.9). Catalysed by leucine dehydrogenase: RDV84_22255.
L-Leucine <=> 4-Methyl-2-oxopentanoate. L-Leucine + 2-Oxoglutarate <=> 4-Methyl-2-oxopentanoate + L-Glutamate (R01090, EC 2.6.1.42). Catalysed by branched-chain amino acid aminotransferase: RDV84_01520, RDV84_02435.
Butanoyl-CoA <=> Crotonoyl-CoA. Butanoyl-CoA + NAD+ <=> Crotonoyl-CoA + NADH + H+ (R01171, EC 1.3.1.44). Catalysed by enoyl-[acyl-carrier protein] reductase / trans-2-enoyl-CoA reductase (NAD+): RDV84_03760.
Butanoyl-CoA <=> Crotonoyl-CoA. Butanoyl-CoA + FAD <=> FADH2 + Crotonoyl-CoA (R01175, EC 1.3.8.7). Catalysed by acyl-CoA dehydrogenase: RDV84_20555.
beta-D-Glucose <=> beta-D-Glucose 6-phosphate. ATP + beta-D-Glucose <=> ADP + beta-D-Glucose 6-phosphate (R01600, EC 2.7.1.2). Catalysed by glucokinase: RDV84_07700, glk.
Apo-[acyl-carrier protein] <=> Acyl-carrier protein. CoA + Apo-[acyl-carrier protein] <=> Adenosine 3',5'-bisphosphate + Acyl-carrier protein (R01625, EC 2.7.8.7). Catalysed by enterobactin synthetase component D / holo-[acyl-carrier protein] synthase: RDV84_06455.
alpha-D-Glucose <=> alpha-D-Glucose 6-phosphate. ATP + alpha-D-Glucose <=> ADP + alpha-D-Glucose 6-phosphate (R01786, EC 2.7.1.2). Catalysed by glucokinase: RDV84_07700, glk.
(S)-3-Hydroxybutanoyl-CoA <=> Acetoacetyl-CoA. (S)-3-Hydroxybutanoyl-CoA + NAD+ <=> Acetoacetyl-CoA + NADH + H+ (R01975, EC 1.1.1.35). Catalysed by 3-hydroxyacyl-CoA dehydrogenase / enoyl-CoA hydratase / 3-hydroxybutyryl-CoA epimerase: RDV84_23595.
N-Acetylornithine <=> N-Acetyl-L-glutamate 5-semialdehyde. N-Acetylornithine + 2-Oxoglutarate <=> N-Acetyl-L-glutamate 5-semialdehyde + L-Glutamate (R02283, EC 2.6.1.11). Catalysed by acetylornithine/N-succinyldiaminopimelate aminotransferase: RDV84_02220.
Prunasin <=> Mandelonitrile. Prunasin + H2O <=> Mandelonitrile + D-Glucose (R02558, EC 3.2.1.21). Catalysed by beta-glucosidase: RDV84_07810, RDV84_19750.
Long-chain acyl-CoA <=> Long-chain alcohol. Long-chain acyl-CoA + 2 NADPH + 2 H+ <=> Long-chain alcohol + 2 NADP+ + CoA (R10104, EC 1.2.1.84). Catalysed by alcohol-forming fatty acyl-CoA reductase: RDV84_17490.
Long-chain alcohol <=> Wax ester. Long-chain acyl-CoA + Long-chain alcohol <=> CoA + Wax ester (R13459, EC 2.3.1.75). Catalysed by wax synthase / diacylglycerol O-acyltransferase: RDV84_19180.
Prunasin <=> Amygdalin. Prunasin + D-Glucose <=> Amygdalin + H2O (R02985, EC 3.2.1.21). Catalysed by beta-glucosidase: RDV84_07810, RDV84_19750.
(S)-3-Hydroxybutanoyl-CoA <=> Crotonoyl-CoA. (S)-3-Hydroxybutanoyl-CoA <=> Crotonoyl-CoA + H2O (R03026, EC 4.2.1.150, 4.2.1.17). Catalysed by short-chain-enoyl-CoA hydratase: RDV84_16095; 3-hydroxyacyl-CoA dehydrogenase / enoyl-CoA hydratase / 3-hydroxybutyryl-CoA epimerase: RDV84_23595.
(S)-2-Methylbutanoyl-CoA <=> 2-Methylbut-2-enoyl-CoA. (S)-2-Methylbutanoyl-CoA + Acceptor <=> 2-Methylbut-2-enoyl-CoA + Reduced acceptor (R03172, EC 1.3.8.7). Catalysed by acyl-CoA dehydrogenase: RDV84_20555.
Links (S)-2-Methylbutanoyl-CoA and CoA. (S)-2-Methylbutanoyl-CoA + Enzyme N6-(dihydrolipoyl)lysine <=> CoA + [Dihydrolipoyllysine-residue (2-methylpropanoyl)transferase] S-(2-methylbutanoyl)dihydrolipoyllysine (R03174, EC 2.3.1.168). Catalysed by 2-oxoisovalerate dehydrogenase E2 component (dihydrolipoyl transacylase): RDV84_11485.
5-Phosphoribosylamine <=> 5'-Phosphoribosylglycinamide. ATP + 5-Phosphoribosylamine + Glycine <=> ADP + Orthophosphate + 5'-Phosphoribosylglycinamide (R04144, EC 6.3.4.13). Catalysed by phosphoribosylamine---glycine ligase: purD (RDV84_02775).
5'-Phosphoribosylglycinamide <=> 5'-Phosphoribosyl-N-formylglycinamide. 10-Formyltetrahydrofolate + 5'-Phosphoribosylglycinamide <=> Tetrahydrofolate + 5'-Phosphoribosyl-N-formylglycinamide (R04325, EC 2.1.2.2). Catalysed by phosphoribosylglycinamide formyltransferase 1: purN (RDV84_00740).
5'-Phosphoribosyl-N-formylglycinamide <=> 2-(Formamido)-N1-(5'-phosphoribosyl)acetamidine. ATP + 5'-Phosphoribosyl-N-formylglycinamide + L-Glutamine + H2O <=> ADP + Orthophosphate + 2-(Formamido)-N1-(5'-phosphoribosyl)acetamidine + L-Glutamate (R04463, EC 6.3.5.3). Catalysed by phosphoribosylformylglycinamidine synthase: purL (RDV84_12055).
2-(Formamido)-N1-(5'-phosphoribosyl)acetamidine <=> Aminoimidazole ribotide. ATP + 2-(Formamido)-N1-(5'-phosphoribosyl)acetamidine <=> ADP + Orthophosphate + Aminoimidazole ribotide (R04208, EC 6.3.3.1). Catalysed by phosphoribosylformylglycinamidine cyclo-ligase: purM (RDV84_00665).
Aminoimidazole ribotide <=> 5-Carboxyamino-1-(5-phospho-D-ribosyl)imidazole. ATP + Aminoimidazole ribotide + HCO3- <=> ADP + Orthophosphate + 5-Carboxyamino-1-(5-phospho-D-ribosyl)imidazole (R07404, EC 6.3.4.18). Catalysed by 5-(carboxyamino)imidazole ribonucleotide synthase: RDV84_14785.
5-Carboxyamino-1-(5-phospho-D-ribosyl)imidazole <=> 1-(5-Phospho-D-ribosyl)-5-amino-4-imidazolecarboxylate (R07405, EC 5.4.99.18). Catalysed by 5-(carboxyamino)imidazole ribonucleotide mutase: purE (RDV84_14780).
1-(5-Phospho-D-ribosyl)-5-amino-4-imidazolecarboxylate <=> 1-(5'-Phosphoribosyl)-5-amino-4-(N-succinocarboxamide)-imidazole. ATP + 1-(5-Phospho-D-ribosyl)-5-amino-4-imidazolecarboxylate + L-Aspartate <=> ADP + Orthophosphate + 1-(5'-Phosphoribosyl)-5-amino-4-(N-succinocarboxamide)-imidazole (R04591, EC 6.3.2.6). Catalysed by phosphoribosylaminoimidazole-succinocarboxamide synthase: RDV84_11595.
1-(5'-Phosphoribosyl)-5-amino-4-(N-succinocarboxamide)-imidazole <=> 1-(5'-Phosphoribosyl)-5-amino-4-imidazolecarboxamide. 1-(5'-Phosphoribosyl)-5-amino-4-(N-succinocarboxamide)-imidazole <=> Fumarate + 1-(5'-Phosphoribosyl)-5-amino-4-imidazolecarboxamide (R04559, EC 4.3.2.2). Catalysed by adenylosuccinate lyase: purB (RDV84_18795).
1-(5'-Phosphoribosyl)-5-amino-4-imidazolecarboxamide <=> 1-(5'-Phosphoribosyl)-5-formamido-4-imidazolecarboxamide. 10-Formyltetrahydrofolate + 1-(5'-Phosphoribosyl)-5-amino-4-imidazolecarboxamide <=> Tetrahydrofolate + 1-(5'-Phosphoribosyl)-5-formamido-4-imidazolecarboxamide (R04560, EC 2.1.2.3). Catalysed by phosphoribosylaminoimidazolecarboxamide formyltransferase / IMP cyclohydrolase: purH.
5'-Phosphoribosylglycinamide <=> 5'-Phosphoribosyl-N-formylglycinamide. Formate + ATP + 5'-Phosphoribosylglycinamide <=> ADP + Orthophosphate + 5'-Phosphoribosyl-N-formylglycinamide (R06974, EC 6.3.1.21). Catalysed by phosphoribosylglycinamide formyltransferase 2: purT (RDV84_24270).
(2S,3S)-3-Hydroxy-2-methylbutanoyl-CoA <=> 2-Methylacetoacetyl-CoA. (2S,3S)-3-Hydroxy-2-methylbutanoyl-CoA + NAD+ <=> 2-Methylacetoacetyl-CoA + NADH + H+ (R04203, EC 1.1.1.35). Catalysed by 3-hydroxyacyl-CoA dehydrogenase / enoyl-CoA hydratase / 3-hydroxybutyryl-CoA epimerase: RDV84_23595.
(2S,3S)-3-Hydroxy-2-methylbutanoyl-CoA <=> 2-Methylbut-2-enoyl-CoA. (2S,3S)-3-Hydroxy-2-methylbutanoyl-CoA <=> 2-Methylbut-2-enoyl-CoA + H2O (R04204, EC 4.2.1.17). Catalysed by 3-hydroxyacyl-CoA dehydrogenase / enoyl-CoA hydratase / 3-hydroxybutyryl-CoA epimerase: RDV84_23595.
2-Octaprenyl-6-methoxy-1,4-benzoquinone <=> 2-Octaprenyl-3-methyl-6-methoxy-1,4-benzoquinone. 2-Octaprenyl-6-methoxy-1,4-benzoquinone + S-Adenosyl-L-methionine <=> 2-Octaprenyl-3-methyl-6-methoxy-1,4-benzoquinone + S-Adenosyl-L-homocysteine (R04990). Catalysed by demethylmenaquinone methyltransferase / 2-methoxy-6-polyprenyl-1,4-benzoquinol methylase: ubiE.
2-Octaprenyl-3-methyl-5-hydroxy-6-methoxy-1,4-benzoquinone <=> Ubiquinone-8. 2-Octaprenyl-3-methyl-5-hydroxy-6-methoxy-1,4-benzoquinone + S-Adenosyl-L-methionine <=> Ubiquinone-8 + S-Adenosyl-L-homocysteine (R05614, EC 2.1.1.64). Catalysed by 2-polyprenyl-6-hydroxyphenyl methylase / 3-demethylubiquinone-9 3-methyltransferase: ubiG.
UDP-glucose <=> D-Glucose 1-phosphate. UTP + D-Glucose 1-phosphate <=> Diphosphate + UDP-glucose (R00289, EC 2.7.7.9). Catalysed by UTP--glucose-1-phosphate uridylyltransferase: galU (RDV84_17830).
D-Fructose <=> D-Fructose 6-phosphate. ATP + D-Fructose <=> ADP + D-Fructose 6-phosphate (R00760, EC 2.7.1.4). Catalysed by fructokinase: RDV84_04785.
Sucrose <=> D-Fructose. Sucrose + H2O <=> D-Fructose + D-Glucose (R00801, EC 3.2.1.20). Catalysed by alpha-glucosidase: RDV84_04945, RDV84_14525.
alpha,alpha'-Trehalose 6-phosphate <=> alpha,alpha-Trehalose. alpha,alpha'-Trehalose 6-phosphate + H2O <=> alpha,alpha-Trehalose + Orthophosphate (R02778, EC 3.1.3.12). Catalysed by trehalose 6-phosphate phosphatase: otsB (RDV84_12925).
(S)-3-Methyl-2-oxopentanoic acid + Enzyme N6-(lipoyl)lysine <=> [Dihydrolipoyllysine-residue (2-methylpropanoyl)transferase] S-(2-methylbutanoyl)dihydrolipoyllysine + CO2 (R04225, EC 1.2.4.4). Catalysed by 2-oxoisovalerate dehydrogenase E1 component subunit alpha: pdhA (RDV84_11500); 2-oxoisovalerate dehydrogenase E1 component subunit beta: RDV84_11495; 2-oxoisovalerate dehydrogenase E1 component: RDV84_17220.
Enzyme N6-(dihydrolipoyl)lysine + NAD+ <=> Enzyme N6-(lipoyl)lysine + NADH + H+ (R07618, EC 1.8.1.4). Catalysed by dihydrolipoyl dehydrogenase: lpdA.

[Other genes on the map]
RDV84_17775: carbon-nitrogen hydrolase [K12251; EC 3.5.1.53]
RDV84_09230: TauD/TfdA family dioxygenase [K22874; EC 1.14.20.9, 1.14.20.10]
RDV84_09225: isocyanide synthase family protein [K22952; EC 4.1.99.24]

[Modules complete in this genome]
Lysine biosynthesis, DAP aminotransferase pathway, aspartate => lysine (M00527)
Valine/isoleucine biosynthesis, pyruvate => valine / 2-oxobutanoate => isoleucine (M00019)
Shikimate pathway, phosphoenolpyruvate + erythrose-4P => chorismate (M00022)
Tryptophan biosynthesis, chorismate => tryptophan (M00023)
Riboflavin biosynthesis, plants and bacteria, GTP => riboflavin/FMN/FAD (M00125)
Histidine biosynthesis, PRPP => histidine (M00026)
Glyoxylate cycle (M00012)
Threonine biosynthesis, aspartate => homoserine => threonine (M00018)
Heme biosynthesis, plants and bacteria, glutamate => heme (M00121)
Leucine biosynthesis, 2-oxoisovalerate => 2-oxoisocaproate (M00432)
Siroheme biosynthesis, glutamyl-tRNA => siroheme (M00846)
dTDP-L-Rha biosynthesis, Glc-1P => dTDP-L-Rha (M00793)

[Related pathways]
Glycolysis / Gluconeogenesis; Citrate cycle (TCA cycle); Pentose phosphate pathway; Ascorbate and aldarate metabolism; Mycolic acid biosynthesis; Ubiquinone and other terpenoid-quinone biosynthesis; Arginine biosynthesis; Purine metabolism; Alanine, aspartate and glutamate metabolism; Glycine, serine and threonine metabolism; Monobactam biosynthesis; Cysteine and methionine metabolism; Valine, leucine and isoleucine degradation; Valine, leucine and isoleucine biosynthesis; Lysine biosynthesis; Penicillin and cephalosporin biosynthesis; Carbapenem biosynthesis; Histidine metabolism; Tryptophan metabolism; Phenylalanine, tyrosine and tryptophan biosynthesis; Novobiocin biosynthesis; Cyanoamino acid metabolism; Starch and sucrose metabolism; Streptomycin biosynthesis; Polyketide sugar unit biosynthesis; Acarbose and validamycin biosynthesis; Glycerophospholipid metabolism; alpha-Linolenic acid metabolism; Glyoxylate and dicarboxylate metabolism; Butanoate metabolism; Riboflavin metabolism; Pantothenate and CoA biosynthesis; Porphyrin metabolism; Terpenoid backbone biosynthesis; Biosynthesis of various other secondary metabolites; Biosynthesis of various plant secondary metabolites; Biosynthesis of siderophore group nonribosomal peptides; Biosynthesis of vancomycin group antibiotics
